Fatty acid metabolism - Minicystis rosea
KEGG pathway mrm01212
Organism: Minicystis rosea (Prokaryotes > Bacteria > Myxococcota > Minicystis)
Projected from a reference pathway through KEGG orthologs, so not all of it need apply to this organism.
Class: Pathway map

[Fatty acid biosynthesis, elongation (module M00083, complete in this genome)]
1) Acetyl-[acyl-carrier protein] + Malonyl-[acyl-carrier protein] => Acetoacetyl-[acp]. Acetyl-[acyl-carrier protein] + Malonyl-[acyl-carrier protein] <=> Acetoacetyl-[acp] + CO2 + Acyl-carrier protein (R04355, EC 2.3.1.179, 2.3.1.41). Catalysed by 3-oxoacyl-[acyl-carrier-protein] synthase I: A7982_04581, A7982_07695, A7982_12120, A7982_12212, A7982_13404; 3-oxoacyl-[acyl-carrier-protein] synthase II: A7982_02947, A7982_04886, A7982_06797, A7982_06799, A7982_09830, A7982_12408.
2) Acetoacetyl-[acp] => (3R)-3-Hydroxybutanoyl-[acyl-carrier protein]. (3R)-3-Hydroxybutanoyl-[acyl-carrier protein] + NADP+ <=> Acetoacetyl-[acp] + NADPH + H+ (R04533, EC 1.1.1.100). Catalysed by 3-oxoacyl-[acyl-carrier protein] reductase: A7982_00296, A7982_01228, A7982_02033, A7982_02950, A7982_05341, A7982_08818, A7982_09119, A7982_09320, A7982_09573, A7982_10667.
3) (3R)-3-Hydroxybutanoyl-[acyl-carrier protein] => But-2-enoyl-[acyl-carrier protein]. (3R)-3-Hydroxybutanoyl-[acyl-carrier protein] <=> But-2-enoyl-[acyl-carrier protein] + H2O (R04428, EC 4.2.1.59). Catalysed by 3-hydroxyacyl-[acyl-carrier-protein] dehydratase: A7982_05367.
4) But-2-enoyl-[acyl-carrier protein] => Butyryl-[acp]. Butyryl-[acp] + NAD+ <=> But-2-enoyl-[acyl-carrier protein] + NADH + H+ (R04429, EC 1.3.1.9). Catalysed by enoyl-[acyl-carrier protein] reductase / trans-2-enoyl-CoA reductase (NAD+): A7982_13003. Alternatively: Butyryl-[acp] + NADP+ <=> But-2-enoyl-[acyl-carrier protein] + NADPH + H+ (R04430, EC 1.3.1.104). Catalysed by enoyl-[acyl-carrier protein] reductase III: A7982_00886, A7982_02081.
5) Butyryl-[acp] + Malonyl-[acyl-carrier protein] => 3-Oxohexanoyl-[acp]. Butyryl-[acp] + Malonyl-[acyl-carrier protein] <=> 3-Oxohexanoyl-[acp] + CO2 + Acyl-carrier protein (R04952, EC 2.3.1.179, 2.3.1.41). Catalysed by 3-oxoacyl-[acyl-carrier-protein] synthase I: A7982_04581, A7982_07695, A7982_12120, A7982_12212, A7982_13404; 3-oxoacyl-[acyl-carrier-protein] synthase II: A7982_02947, A7982_04886, A7982_06797, A7982_06799, A7982_09830, A7982_12408.
6) 3-Oxohexanoyl-[acp] => (3R)-3-Hydroxyhexanoyl-[acyl-carrier protein]. (3R)-3-Hydroxyhexanoyl-[acyl-carrier protein] + NADP+ <=> 3-Oxohexanoyl-[acp] + NADPH + H+ (R04953, EC 1.1.1.100). Catalysed by 3-oxoacyl-[acyl-carrier protein] reductase: A7982_00296, A7982_01228, A7982_02033, A7982_02950, A7982_05341, A7982_08818, A7982_09119, A7982_09320, A7982_09573, A7982_10667.
7) (3R)-3-Hydroxyhexanoyl-[acyl-carrier protein] => trans-Hex-2-enoyl-[acp]. (3R)-3-Hydroxyhexanoyl-[acyl-carrier protein] <=> trans-Hex-2-enoyl-[acp] + H2O (R04954, EC 4.2.1.59). Catalysed by 3-hydroxyacyl-[acyl-carrier-protein] dehydratase: A7982_05367.
8) trans-Hex-2-enoyl-[acp] => Hexanoyl-[acp]. Hexanoyl-[acp] + NAD+ <=> trans-Hex-2-enoyl-[acp] + NADH + H+ (R04955, EC 1.3.1.9). Catalysed by enoyl-[acyl-carrier protein] reductase / trans-2-enoyl-CoA reductase (NAD+): A7982_13003. Alternatively: Hexanoyl-[acp] + NADP+ <=> trans-Hex-2-enoyl-[acp] + NADPH + H+ (R04956, EC 1.3.1.104). Catalysed by enoyl-[acyl-carrier protein] reductase III: A7982_00886, A7982_02081.
9) Hexanoyl-[acp] + Malonyl-[acyl-carrier protein] => 3-Oxooctanoyl-[acp]. Hexanoyl-[acp] + Malonyl-[acyl-carrier protein] <=> 3-Oxooctanoyl-[acp] + CO2 + Acyl-carrier protein (R04957, EC 2.3.1.179, 2.3.1.41). Catalysed by 3-oxoacyl-[acyl-carrier-protein] synthase I: A7982_04581, A7982_07695, A7982_12120, A7982_12212, A7982_13404; 3-oxoacyl-[acyl-carrier-protein] synthase II: A7982_02947, A7982_04886, A7982_06797, A7982_06799, A7982_09830, A7982_12408.
10) 3-Oxooctanoyl-[acp] => (3R)-3-Hydroxyoctanoyl-[acyl-carrier protein]. (3R)-3-Hydroxyoctanoyl-[acyl-carrier protein] + NADP+ <=> 3-Oxooctanoyl-[acp] + NADPH + H+ (R04536, EC 1.1.1.100). Catalysed by 3-oxoacyl-[acyl-carrier protein] reductase: A7982_00296, A7982_01228, A7982_02033, A7982_02950, A7982_05341, A7982_08818, A7982_09119, A7982_09320, A7982_09573, A7982_10667.
11) (3R)-3-Hydroxyoctanoyl-[acyl-carrier protein] => trans-Oct-2-enoyl-[acp]. (3R)-3-Hydroxyoctanoyl-[acyl-carrier protein] <=> trans-Oct-2-enoyl-[acp] + H2O (R04537, EC 4.2.1.59). Catalysed by 3-hydroxyacyl-[acyl-carrier-protein] dehydratase: A7982_05367.
12) trans-Oct-2-enoyl-[acp] => Octanoyl-[acp]. Octanoyl-[acp] + NAD+ <=> trans-Oct-2-enoyl-[acp] + NADH + H+ (R04958, EC 1.3.1.9). Catalysed by enoyl-[acyl-carrier protein] reductase / trans-2-enoyl-CoA reductase (NAD+): A7982_13003. Alternatively: Octanoyl-[acp] + NADP+ <=> trans-Oct-2-enoyl-[acp] + NADPH + H+ (R04959, EC 1.3.1.104). Catalysed by enoyl-[acyl-carrier protein] reductase III: A7982_00886, A7982_02081.
13) Octanoyl-[acp] + Malonyl-[acyl-carrier protein] => 3-Oxodecanoyl-[acp]. Octanoyl-[acp] + Malonyl-[acyl-carrier protein] <=> 3-Oxodecanoyl-[acp] + CO2 + Acyl-carrier protein (R04960, EC 2.3.1.179, 2.3.1.41). Catalysed by 3-oxoacyl-[acyl-carrier-protein] synthase I: A7982_04581, A7982_07695, A7982_12120, A7982_12212, A7982_13404; 3-oxoacyl-[acyl-carrier-protein] synthase II: A7982_02947, A7982_04886, A7982_06797, A7982_06799, A7982_09830, A7982_12408.
14) 3-Oxodecanoyl-[acp] => (3R)-3-Hydroxydecanoyl-[acyl-carrier protein]. (3R)-3-Hydroxydecanoyl-[acyl-carrier protein] + NADP+ <=> 3-Oxodecanoyl-[acp] + NADPH (R04534, EC 1.1.1.100). Catalysed by 3-oxoacyl-[acyl-carrier protein] reductase: A7982_00296, A7982_01228, A7982_02033, A7982_02950, A7982_05341, A7982_08818, A7982_09119, A7982_09320, A7982_09573, A7982_10667.
15) (3R)-3-Hydroxydecanoyl-[acyl-carrier protein] => trans-Dec-2-enoyl-[acp]. (3R)-3-Hydroxydecanoyl-[acyl-carrier protein] <=> trans-Dec-2-enoyl-[acp] + H2O (R04535, EC 4.2.1.59). Catalysed by 3-hydroxyacyl-[acyl-carrier-protein] dehydratase: A7982_05367.
16) trans-Dec-2-enoyl-[acp] => Decanoyl-[acp]. Decanoyl-[acp] + NAD+ <=> trans-Dec-2-enoyl-[acp] + NADH + H+ (R04961, EC 1.3.1.9). Catalysed by enoyl-[acyl-carrier protein] reductase / trans-2-enoyl-CoA reductase (NAD+): A7982_13003. Alternatively: Decanoyl-[acp] + NADP+ <=> trans-Dec-2-enoyl-[acp] + NADPH + H+ (R04962, EC 1.3.1.104). Catalysed by enoyl-[acyl-carrier protein] reductase III: A7982_00886, A7982_02081.
17) Decanoyl-[acp] + Malonyl-[acyl-carrier protein] => 3-Oxododecanoyl-[acp]. Decanoyl-[acp] + Malonyl-[acyl-carrier protein] <=> 3-Oxododecanoyl-[acp] + CO2 + Acyl-carrier protein (R04963, EC 2.3.1.179, 2.3.1.41). Catalysed by 3-oxoacyl-[acyl-carrier-protein] synthase I: A7982_04581, A7982_07695, A7982_12120, A7982_12212, A7982_13404; 3-oxoacyl-[acyl-carrier-protein] synthase II: A7982_02947, A7982_04886, A7982_06797, A7982_06799, A7982_09830, A7982_12408.
18) 3-Oxododecanoyl-[acp] => (3R)-3-Hydroxydodecanoyl-[acyl-carrier protein]. (3R)-3-Hydroxydodecanoyl-[acyl-carrier protein] + NADP+ <=> 3-Oxododecanoyl-[acp] + NADPH + H+ (R04964, EC 1.1.1.100). Catalysed by 3-oxoacyl-[acyl-carrier protein] reductase: A7982_00296, A7982_01228, A7982_02033, A7982_02950, A7982_05341, A7982_08818, A7982_09119, A7982_09320, A7982_09573, A7982_10667.
19) (3R)-3-Hydroxydodecanoyl-[acyl-carrier protein] => trans-Dodec-2-enoyl-[acp]. (3R)-3-Hydroxydodecanoyl-[acyl-carrier protein] <=> trans-Dodec-2-enoyl-[acp] + H2O (R04965, EC 4.2.1.59). Catalysed by 3-hydroxyacyl-[acyl-carrier-protein] dehydratase: A7982_05367.
20) trans-Dodec-2-enoyl-[acp] => Dodecanoyl-[acyl-carrier protein]. Dodecanoyl-[acyl-carrier protein] + NAD+ <=> trans-Dodec-2-enoyl-[acp] + NADH + H+ (R04724, EC 1.3.1.9). Catalysed by enoyl-[acyl-carrier protein] reductase / trans-2-enoyl-CoA reductase (NAD+): A7982_13003. Alternatively: Dodecanoyl-[acyl-carrier protein] + NADP+ <=> trans-Dodec-2-enoyl-[acp] + NADPH + H+ (R04725, EC 1.3.1.104). Catalysed by enoyl-[acyl-carrier protein] reductase III: A7982_00886, A7982_02081.
21) Dodecanoyl-[acyl-carrier protein] + Malonyl-[acyl-carrier protein] => 3-Oxotetradecanoyl-[acp]. Dodecanoyl-[acyl-carrier protein] + Malonyl-[acyl-carrier protein] <=> 3-Oxotetradecanoyl-[acp] + CO2 + Acyl-carrier protein (R04726, EC 2.3.1.179, 2.3.1.41). Catalysed by 3-oxoacyl-[acyl-carrier-protein] synthase I: A7982_04581, A7982_07695, A7982_12120, A7982_12212, A7982_13404; 3-oxoacyl-[acyl-carrier-protein] synthase II: A7982_02947, A7982_04886, A7982_06797, A7982_06799, A7982_09830, A7982_12408.
22) 3-Oxotetradecanoyl-[acp] => (3R)-3-Hydroxytetradecanoyl-[acyl-carrier protein]. (3R)-3-Hydroxytetradecanoyl-[acyl-carrier protein] + NADP+ <=> 3-Oxotetradecanoyl-[acp] + NADPH + H+ (R04566, EC 1.1.1.100). Catalysed by 3-oxoacyl-[acyl-carrier protein] reductase: A7982_00296, A7982_01228, A7982_02033, A7982_02950, A7982_05341, A7982_08818, A7982_09119, A7982_09320, A7982_09573, A7982_10667.
23) (3R)-3-Hydroxytetradecanoyl-[acyl-carrier protein] => trans-Tetradec-2-enoyl-[acp]. (3R)-3-Hydroxytetradecanoyl-[acyl-carrier protein] <=> trans-Tetradec-2-enoyl-[acp] + H2O (R04568, EC 4.2.1.59). Catalysed by 3-hydroxyacyl-[acyl-carrier-protein] dehydratase: A7982_05367.
24) trans-Tetradec-2-enoyl-[acp] => Tetradecanoyl-[acp]. Tetradecanoyl-[acp] + NAD+ <=> trans-Tetradec-2-enoyl-[acp] + NADH + H+ (R04966, EC 1.3.1.9). Catalysed by enoyl-[acyl-carrier protein] reductase / trans-2-enoyl-CoA reductase (NAD+): A7982_13003. Alternatively: Tetradecanoyl-[acp] + NADP+ <=> trans-Tetradec-2-enoyl-[acp] + NADPH + H+ (R04967, EC 1.3.1.104). Catalysed by enoyl-[acyl-carrier protein] reductase III: A7982_00886, A7982_02081.
25) Tetradecanoyl-[acp] + Malonyl-[acyl-carrier protein] => 3-Oxohexadecanoyl-[acp]. Tetradecanoyl-[acp] + Malonyl-[acyl-carrier protein] <=> 3-Oxohexadecanoyl-[acp] + CO2 + Acyl-carrier protein (R04968, EC 2.3.1.179, 2.3.1.41). Catalysed by 3-oxoacyl-[acyl-carrier-protein] synthase I: A7982_04581, A7982_07695, A7982_12120, A7982_12212, A7982_13404; 3-oxoacyl-[acyl-carrier-protein] synthase II: A7982_02947, A7982_04886, A7982_06797, A7982_06799, A7982_09830, A7982_12408.
26) 3-Oxohexadecanoyl-[acp] => (3R)-3-Hydroxypalmitoyl-[acyl-carrier protein]. (3R)-3-Hydroxypalmitoyl-[acyl-carrier protein] + NADP+ <=> 3-Oxohexadecanoyl-[acp] + NADPH + H+ (R04543, EC 1.1.1.100). Catalysed by 3-oxoacyl-[acyl-carrier protein] reductase: A7982_00296, A7982_01228, A7982_02033, A7982_02950, A7982_05341, A7982_08818, A7982_09119, A7982_09320, A7982_09573, A7982_10667.
27) (3R)-3-Hydroxypalmitoyl-[acyl-carrier protein] => trans-Hexadec-2-enoyl-[acp]. (3R)-3-Hydroxypalmitoyl-[acyl-carrier protein] <=> trans-Hexadec-2-enoyl-[acp] + H2O (R04544, EC 4.2.1.59). Catalysed by 3-hydroxyacyl-[acyl-carrier-protein] dehydratase: A7982_05367.
28) trans-Hexadec-2-enoyl-[acp] => Hexadecanoyl-[acp]. Hexadecanoyl-[acp] + NAD+ <=> trans-Hexadec-2-enoyl-[acp] + NADH + H+ (R04969, EC 1.3.1.9). Catalysed by enoyl-[acyl-carrier protein] reductase / trans-2-enoyl-CoA reductase (NAD+): A7982_13003. Alternatively: Hexadecanoyl-[acp] + NADP+ <=> trans-Hexadec-2-enoyl-[acp] + NADPH + H+ (R04970, EC 1.3.1.104). Catalysed by enoyl-[acyl-carrier protein] reductase III: A7982_00886, A7982_02081.

[beta-Oxidation (module M00087, complete in this genome)]
1) Palmitoyl-CoA => trans-Hexadec-2-enoyl-CoA. Palmitoyl-CoA + FAD <=> trans-Hexadec-2-enoyl-CoA + FADH2 (R01279, EC 1.3.8.7, 1.3.8.8). Catalysed by acyl-CoA dehydrogenase: A7982_01742, A7982_02765, A7982_05426, A7982_06984, A7982_09594, A7982_10595; long-chain-acyl-CoA dehydrogenase: A7982_11641.
2) trans-Hexadec-2-enoyl-CoA <=> (S)-3-Hydroxyhexadecanoyl-CoA. (S)-3-Hydroxyhexadecanoyl-CoA <=> trans-Hexadec-2-enoyl-CoA + H2O (R04738, EC 4.2.1.17). Catalysed by 3-hydroxyacyl-CoA dehydrogenase / enoyl-CoA hydratase / 3-hydroxybutyryl-CoA epimerase: A7982_03091, A7982_10148.
3) (S)-3-Hydroxyhexadecanoyl-CoA <=> 3-Oxopalmitoyl-CoA. (S)-3-Hydroxyhexadecanoyl-CoA + NAD+ <=> 3-Oxopalmitoyl-CoA + NADH + H+ (R04737, EC 1.1.1.35). Catalysed by 3-hydroxyacyl-CoA dehydrogenase / enoyl-CoA hydratase / 3-hydroxybutyryl-CoA epimerase: A7982_03091, A7982_10148; 3-hydroxyacyl-CoA dehydrogenase: A7982_10507.
4) 3-Oxopalmitoyl-CoA <=> Tetradecanoyl-CoA + Acetyl-CoA. Tetradecanoyl-CoA + Acetyl-CoA <=> CoA + 3-Oxopalmitoyl-CoA (R03991, EC 2.3.1.16). Catalysed by acetyl-CoA acyltransferase: A7982_10149, A7982_10506.
5) Tetradecanoyl-CoA => trans-Tetradec-2-enoyl-CoA. Tetradecanoyl-CoA + FAD <=> trans-Tetradec-2-enoyl-CoA + FADH2 (R03990, EC 1.3.8.7, 1.3.8.8). Catalysed by acyl-CoA dehydrogenase: A7982_01742, A7982_02765, A7982_05426, A7982_06984, A7982_09594, A7982_10595; long-chain-acyl-CoA dehydrogenase: A7982_11641.
6) trans-Tetradec-2-enoyl-CoA <=> (S)-3-Hydroxytetradecanoyl-CoA. (S)-3-Hydroxytetradecanoyl-CoA <=> trans-Tetradec-2-enoyl-CoA + H2O (R04740, EC 4.2.1.17). Catalysed by 3-hydroxyacyl-CoA dehydrogenase / enoyl-CoA hydratase / 3-hydroxybutyryl-CoA epimerase: A7982_03091, A7982_10148.
7) (S)-3-Hydroxytetradecanoyl-CoA <=> 3-Oxotetradecanoyl-CoA. (S)-3-Hydroxytetradecanoyl-CoA + NAD+ <=> 3-Oxotetradecanoyl-CoA + NADH (R04739, EC 1.1.1.35). Catalysed by 3-hydroxyacyl-CoA dehydrogenase / enoyl-CoA hydratase / 3-hydroxybutyryl-CoA epimerase: A7982_03091, A7982_10148; 3-hydroxyacyl-CoA dehydrogenase: A7982_10507.
8) 3-Oxotetradecanoyl-CoA <=> Lauroyl-CoA + Acetyl-CoA. Lauroyl-CoA + Acetyl-CoA <=> CoA + 3-Oxotetradecanoyl-CoA (R03858, EC 2.3.1.16). Catalysed by acetyl-CoA acyltransferase: A7982_10149, A7982_10506.
9) Lauroyl-CoA => 2-trans-Dodecenoyl-CoA. Lauroyl-CoA + FAD <=> 2-trans-Dodecenoyl-CoA + FADH2 (R03857, EC 1.3.8.7, 1.3.8.8). Catalysed by acyl-CoA dehydrogenase: A7982_01742, A7982_02765, A7982_05426, A7982_06984, A7982_09594, A7982_10595; long-chain-acyl-CoA dehydrogenase: A7982_11641.
10) 2-trans-Dodecenoyl-CoA <=> (S)-3-Hydroxydodecanoyl-CoA. (S)-3-Hydroxydodecanoyl-CoA <=> 2-trans-Dodecenoyl-CoA + H2O (R04170, EC 4.2.1.17). Catalysed by 3-hydroxyacyl-CoA dehydrogenase / enoyl-CoA hydratase / 3-hydroxybutyryl-CoA epimerase: A7982_03091, A7982_10148.
11) (S)-3-Hydroxydodecanoyl-CoA <=> 3-Oxododecanoyl-CoA. (S)-3-Hydroxydodecanoyl-CoA + NAD+ <=> 3-Oxododecanoyl-CoA + NADH + H+ (R04741, EC 1.1.1.35). Catalysed by 3-hydroxyacyl-CoA dehydrogenase / enoyl-CoA hydratase / 3-hydroxybutyryl-CoA epimerase: A7982_03091, A7982_10148; 3-hydroxyacyl-CoA dehydrogenase: A7982_10507.
12) 3-Oxododecanoyl-CoA <=> Decanoyl-CoA + Acetyl-CoA. Decanoyl-CoA + Acetyl-CoA <=> CoA + 3-Oxododecanoyl-CoA (R04742, EC 2.3.1.16). Catalysed by acetyl-CoA acyltransferase: A7982_10149, A7982_10506.
13) Decanoyl-CoA => trans-Dec-2-enoyl-CoA. Decanoyl-CoA + FAD <=> trans-Dec-2-enoyl-CoA + FADH2 (R04754, EC 1.3.8.7, 1.3.8.8). Catalysed by acyl-CoA dehydrogenase: A7982_01742, A7982_02765, A7982_05426, A7982_06984, A7982_09594, A7982_10595; long-chain-acyl-CoA dehydrogenase: A7982_11641.
14) trans-Dec-2-enoyl-CoA <=> (S)-Hydroxydecanoyl-CoA. (S)-Hydroxydecanoyl-CoA <=> trans-Dec-2-enoyl-CoA + H2O (R04744, EC 4.2.1.17). Catalysed by 3-hydroxyacyl-CoA dehydrogenase / enoyl-CoA hydratase / 3-hydroxybutyryl-CoA epimerase: A7982_03091, A7982_10148.
15) (S)-Hydroxydecanoyl-CoA <=> 3-Oxodecanoyl-CoA. (S)-Hydroxydecanoyl-CoA + NAD+ <=> 3-Oxodecanoyl-CoA + NADH + H+ (R04743, EC 1.1.1.35). Catalysed by 3-hydroxyacyl-CoA dehydrogenase: A7982_10507.
16) 3-Oxodecanoyl-CoA <=> Octanoyl-CoA + Acetyl-CoA. Octanoyl-CoA + Acetyl-CoA <=> CoA + 3-Oxodecanoyl-CoA (R03778, EC 2.3.1.16). Catalysed by acetyl-CoA acyltransferase: A7982_10149, A7982_10506.
17) Octanoyl-CoA => trans-Oct-2-enoyl-CoA. Octanoyl-CoA + FAD <=> trans-Oct-2-enoyl-CoA + FADH2 (R03777, EC 1.3.8.7, 1.3.8.8). Catalysed by acyl-CoA dehydrogenase: A7982_01742, A7982_02765, A7982_05426, A7982_06984, A7982_09594, A7982_10595; long-chain-acyl-CoA dehydrogenase: A7982_11641.
18) trans-Oct-2-enoyl-CoA <=> (S)-3-Hydroxyoctanoyl-CoA. (S)-3-Hydroxyoctanoyl-CoA <=> trans-Oct-2-enoyl-CoA + H2O (R04746, EC 4.2.1.17). Catalysed by 3-hydroxyacyl-CoA dehydrogenase / enoyl-CoA hydratase / 3-hydroxybutyryl-CoA epimerase: A7982_03091, A7982_10148.
19) (S)-3-Hydroxyoctanoyl-CoA <=> 3-Oxooctanoyl-CoA. (S)-3-Hydroxyoctanoyl-CoA + NAD+ <=> 3-Oxooctanoyl-CoA + NADH + H+ (R04745, EC 1.1.1.35). Catalysed by 3-hydroxyacyl-CoA dehydrogenase / enoyl-CoA hydratase / 3-hydroxybutyryl-CoA epimerase: A7982_03091, A7982_10148; 3-hydroxyacyl-CoA dehydrogenase: A7982_10507.
20) 3-Oxooctanoyl-CoA <=> Hexanoyl-CoA + Acetyl-CoA. Hexanoyl-CoA + Acetyl-CoA <=> CoA + 3-Oxooctanoyl-CoA (R04747, EC 2.3.1.16). Catalysed by acetyl-CoA acyltransferase: A7982_10149, A7982_10506.
21) Hexanoyl-CoA => trans-Hex-2-enoyl-CoA. Hexanoyl-CoA + FAD <=> trans-Hex-2-enoyl-CoA + FADH2 (R04751, EC 1.3.8.7, 1.3.8.8). Catalysed by acyl-CoA dehydrogenase: A7982_01742, A7982_02765, A7982_05426, A7982_06984, A7982_09594, A7982_10595; long-chain-acyl-CoA dehydrogenase: A7982_11641.
22) trans-Hex-2-enoyl-CoA <=> (S)-Hydroxyhexanoyl-CoA. (S)-Hydroxyhexanoyl-CoA <=> trans-Hex-2-enoyl-CoA + H2O (R04749, EC 4.2.1.17). Catalysed by 3-hydroxyacyl-CoA dehydrogenase / enoyl-CoA hydratase / 3-hydroxybutyryl-CoA epimerase: A7982_03091, A7982_10148.
23) (S)-Hydroxyhexanoyl-CoA <=> 3-Oxohexanoyl-CoA. (S)-Hydroxyhexanoyl-CoA + NAD+ <=> 3-Oxohexanoyl-CoA + NADH + H+ (R04748, EC 1.1.1.35). Catalysed by 3-hydroxyacyl-CoA dehydrogenase / enoyl-CoA hydratase / 3-hydroxybutyryl-CoA epimerase: A7982_03091, A7982_10148; 3-hydroxyacyl-CoA dehydrogenase: A7982_10507.
24) 3-Oxohexanoyl-CoA <=> Butanoyl-CoA + Acetyl-CoA. Acetyl-CoA + Butanoyl-CoA <=> CoA + 3-Oxohexanoyl-CoA (R01177, EC 2.3.1.16, 2.3.1.9). Catalysed by acetyl-CoA C-acetyltransferase: A7982_03092, A7982_03261, A7982_09880, A7982_10640, A7982_12235, A7982_12281; acetyl-CoA acyltransferase: A7982_10149, A7982_10506.
25) Butanoyl-CoA <=> Crotonoyl-CoA. Butanoyl-CoA + FAD <=> FADH2 + Crotonoyl-CoA (R01175, EC 1.3.8.7). Catalysed by acyl-CoA dehydrogenase: A7982_01742, A7982_02765, A7982_05426, A7982_06984, A7982_09594, A7982_10595.
26) Crotonoyl-CoA <=> (S)-3-Hydroxybutanoyl-CoA. (S)-3-Hydroxybutanoyl-CoA <=> Crotonoyl-CoA + H2O (R03026, EC 4.2.1.17). Catalysed by 3-hydroxyacyl-CoA dehydrogenase / enoyl-CoA hydratase / 3-hydroxybutyryl-CoA epimerase: A7982_03091, A7982_10148.
27) (S)-3-Hydroxybutanoyl-CoA <=> Acetoacetyl-CoA. (S)-3-Hydroxybutanoyl-CoA + NAD+ <=> Acetoacetyl-CoA + NADH + H+ (R01975, EC 1.1.1.35). Catalysed by 3-hydroxyacyl-CoA dehydrogenase / enoyl-CoA hydratase / 3-hydroxybutyryl-CoA epimerase: A7982_03091, A7982_10148; 3-hydroxyacyl-CoA dehydrogenase: A7982_10507.
28) Acetoacetyl-CoA <=> Acetyl-CoA. 2 Acetyl-CoA <=> CoA + Acetoacetyl-CoA (R00238, EC 2.3.1.16, 2.3.1.9). Catalysed by acetyl-CoA C-acetyltransferase: A7982_03092, A7982_03261, A7982_09880, A7982_10640, A7982_12235, A7982_12281; acetyl-CoA acyltransferase: A7982_10149, A7982_10506.

[Fatty acid biosynthesis, initiation (module M00082, complete in this genome)]
1) Acetyl-CoA => Malonyl-CoA. ATP + Acetyl-CoA + HCO3- <=> ADP + Orthophosphate + Malonyl-CoA (R00742, EC 6.4.1.2). Catalysed by acetyl-CoA carboxylase, biotin carboxylase subunit: A7982_01784, A7982_05234; acetyl-CoA carboxylase carboxyl transferase subunit alpha: A7982_09381; acetyl-CoA carboxylase carboxyl transferase subunit beta: A7982_06472; acetyl-CoA carboxylase biotin carboxyl carrier protein: A7982_01783, A7982_02996.
2) Malonyl-CoA => Malonyl-[acyl-carrier protein]. Malonyl-CoA + Acyl-carrier protein <=> CoA + Malonyl-[acyl-carrier protein] (R01626, EC 2.3.1.39). Catalysed by [acyl-carrier-protein] S-malonyltransferase: A7982_02951.
3) From the substrate of step 1: Acetyl-CoA => Acetyl-[acyl-carrier protein]. Reaction R01624. No gene is listed for this step.
4) Acetyl-[acyl-carrier protein] + Malonyl-[acyl-carrier protein] => Acetoacetyl-[acp]. Reaction R04355 (A7982_04581, A7982_07695, A7982_12120, A7982_12212, A7982_13404, A7982_02947, A7982_04886, A7982_06797, A7982_06799, A7982_09830, A7982_12408), as in step 1 of module M00083.
  Alternative to steps 3-4: Acetyl-CoA + Malonyl-[acyl-carrier protein] => Acetoacetyl-[acp]. Acetyl-CoA + Malonyl-[acyl-carrier protein] <=> Acetoacetyl-[acp] + CoA + CO2 (R10707, EC 2.3.1.180). Catalysed by 3-oxoacyl-[acyl-carrier-protein] synthase III: A7982_01283, A7982_01390, A7982_02966, A7982_04984, A7982_05137, A7982_07817, A7982_08798, A7982_09318, A7982_11354, A7982_12232.

[Further reactions]
  Hexadecanoic acid => Palmitoyl-CoA. ATP + Hexadecanoic acid + CoA <=> AMP + Palmitoyl-CoA + Diphosphate (R01280, EC 6.2.1.3). Catalysed by long-chain-fatty-acid---CoA ligase: A7982_02766, A7982_05339, A7982_07443, A7982_07690, A7982_09042, A7982_10601, A7982_12872.
  Hexadecanoyl-[acp] => 3-Oxostearoyl-[acp]. Hexadecanoyl-[acp] + Malonyl-[acyl-carrier protein] <=> 3-Oxostearoyl-[acp] + Acyl-carrier protein + CO2 (R07762, EC 2.3.1.179, 2.3.1.41). Catalysed by 3-oxoacyl-[acyl-carrier-protein] synthase I: A7982_04581, A7982_07695, A7982_12120, A7982_12212, A7982_13404; 3-oxoacyl-[acyl-carrier-protein] synthase II: A7982_02947, A7982_04886, A7982_06797, A7982_06799, A7982_09830, A7982_12408.
  3-Oxostearoyl-[acp] => (3R)-3-Hydroxyoctadecanoyl-[acyl-carrier protein]. 3-Oxostearoyl-[acp] + NADPH + H+ <=> (3R)-3-Hydroxyoctadecanoyl-[acyl-carrier protein] + NADP+ (R07763, EC 1.1.1.100). Catalysed by 3-oxoacyl-[acyl-carrier protein] reductase: A7982_00296, A7982_01228, A7982_02033, A7982_02950, A7982_05341, A7982_08818, A7982_09119, A7982_09320, A7982_09573, A7982_10667.
  (3R)-3-Hydroxyoctadecanoyl-[acyl-carrier protein] => (2E)-Octadecenoyl-[acp]. (3R)-3-Hydroxyoctadecanoyl-[acyl-carrier protein] <=> (2E)-Octadecenoyl-[acp] + H2O (R07764, EC 2.3.1.-, 4.2.1.-). Catalysed by 3-hydroxyacyl-[acyl-carrier-protein] dehydratase: A7982_05367.
  Links Stearoyl-CoA and Oleoyl-CoA. Stearoyl-CoA + 2 Ferrocytochrome b5 + Oxygen + 2 H+ <=> Oleoyl-CoA + 2 Ferricytochrome b5 + 2 H2O (R02222, EC 1.14.19.1). Catalysed by stearoyl-CoA desaturase (Delta-9 desaturase): A7982_00668, A7982_08030, A7982_11078, A7982_11104.
  Links Stearoyl-CoA and Oleoyl-CoA. Stearoyl-CoA + NADPH + H+ + Oxygen <=> Oleoyl-CoA + NADP+ + 2 H2O (R12048, EC 1.14.19.-). Catalysed by NADPH-dependent stearoyl-CoA 9-desaturase: A7982_03287; stearoyl-CoA 9-desaturase NADPH oxidoreductase: A7982_03288.
  Malonate => Malonyl-CoA. ATP + Malonate + CoA <=> AMP + Diphosphate + Malonyl-CoA (R12300, EC 6.2.1.76, 6.2.1.-). Catalysed by malonyl-CoA/methylmalonyl-CoA synthetase: A7982_08586.

[Modules complete in this genome]
  beta-Oxidation, acyl-CoA synthesis (M00086)
  Fatty acid biosynthesis, initiation (M00082)
  Fatty acid biosynthesis, elongation (M00083)
  beta-Oxidation (M00087)

[Related pathways]
  Citrate cycle (TCA cycle)
